SRR9206217.asm1 (Gibbons-Lab/2021_microbiome_course_data): Sterol Biosynthesis
Organism: an organism or community that the file does not name
4 reactions and 1 gene.
The model file names no subsystems; reactions are grouped by the subsystem or pathway that their identifiers have in BiGG, VMH, KEGG or MetaCyc, so a group may be only a fragment of its pathway.

1. Hydroxymethylglutaryl CoA reductase (HMGCOAR), EC 1.1.1.34
   Coenzyme A + R Mevalonate + 2 Nicotinamide adenine dinucleotide phosphate <-> 2 H+ + Hydroxymethylglutaryl CoA + 2 Nicotinamide adenine dinucleotide phosphate - reduced  (cytosol)

2. Mevalonate kinase  atp (MEVK1), EC 2.7.1.36
   ATP + R Mevalonate -> R 5 Phosphomevalonate + ADP + H+  (cytosol)
   Genes: k141_147_119

3. Phosphomevalonate kinase (PMEVK), EC 2.7.4.2
   R 5 Phosphomevalonate + ATP -> R 5 Diphosphomevalonate + ADP  (cytosol)

4. Diphosphomevalonate decarboxylase (DPMVD), EC 4.1.1.33
   R 5 Diphosphomevalonate + ATP -> ADP + CO2 + Isopentenyl diphosphate + Phosphate  (cytosol)